# Cardiolipin Biosynthesis CL(i-12:0/a-15:0/18:0/21:0) (SMP0414725)

Organism: Mus musculus
Category: Metabolite Pathway / Metabolic

## Reactions among these elements
1. Dihydroxyacetone phosphate + NADH => Glycerol 3-phosphate + NAD; enzyme: Glycerol-3-phosphate dehydrogenase [NAD(+)], cytoplasmic (Gpd1)
2. Isododecanoyl-CoA + Glycerol 3-phosphate => Coenzyme A + LysoPA(i-12:0/0:0); enzyme: Glycerol-3-phosphate acyltransferase
3. LysoPA(i-12:0/0:0) + Anteisopentadecanoyl-CoA => PA(i-12:0/a-15:0) + Coenzyme A; enzyme: 1-Acyl-sn-glycerol-3-phosphate acyltransferase epsilon
4. Cytidine triphosphate + PA(i-12:0/a-15:0) => Pyrophosphate + CDP-DG(i-12:0/a-15:0); enzyme: Phosphatidate cytidylyltransferase 2
5. CDP-DG(i-12:0/a-15:0) + Glycerol 3-phosphate => PGP(i-12:0/a-15:0) + Cytidine monophosphate; enzyme: CDP-diacylglycerol--glycerol-3-phosphate 3-phosphatidyltransferase, mitochondrial

## Proteins
Glycerol-3-phosphate dehydrogenase [NAD(+)], cytoplasmic (Gpd1, P13707); Glycerol-3-phosphate dehydrogenase [NAD(+)], cytoplasmic (Gpd1, Q5DTS5); 1-Acyl-sn-glycerol-3-phosphate acyltransferase epsilon (Agpat5, Q9D1E8); 1-acyl-sn-glycerol-3-phosphate acyltransferase epsilon (Agpat5, Q8CGN6); Phosphatidate cytidylyltransferase 2 (Cds2, Q99L43); Phosphatidate cytidylyltransferase 2 (Cds2, Q6NSU1); CDP-diacylglycerol--glycerol-3-phosphate 3-phosphatidyltransferase, mitochondrial (Pgs1, Q8BHF7); CDP-diacylglycerol--glycerol-3-phosphate 3-phosphatidyltransferase, mitochondrial (Pgs1, Q8R4R7); Phosphatidylglycerophosphatase and protein-tyrosine phosphatase 1 (Ptpmt1, Q66GT5); Phosphatidylglycerophosphatase and protein-tyrosine phosphatase 1 (Ptpmt1, Q9D622); Glycerol-3-phosphate acyltransferase; Cardiolipin synthase

## Genes in the diagram
Gpam, Crls1

## Metabolites
Anteisopentadecanoyl-CoA; CDP-DG(i-12:0/a-15:0); Coenzyme A; Cytidine monophosphate; Cytidine triphosphate; Dihydroxyacetone phosphate; Glycerol 3-phosphate; Hydrogen Ion; Isododecanoyl-CoA; LysoPA(i-12:0/0:0); NAD; NADH; PA(i-12:0/a-15:0); PG(16:0/16:0); PGP(i-12:0/a-15:0); Phosphate; Pyrophosphate; Water

## Description
Cardiolipin (CL) is an important component of the inner mitochondrial membrane where it constitutes about 20% of the total lipid composition. It is essential for the optimal function of numerous enzymes that are involved in mitochondrial energy metabolism (Wikipedia). Cardiolipin biosynthesis occurs mainly in the mitochondria, but there also exists an alternative synthesis route for CDP-diacylglycerol that takes place in the endoplasmic reticulum. This second route may supplement this pathway. All membrane-localized enzymes are coloured dark green in the image. First, dihydroxyacetone phosphate (or glycerone phosphate) from glycolysis is used by the cytosolic enzyme glycerol-3-phosphate dehydrogenase [NAD(+)] to synthesize sn-glycerol 3-phosphate. Second, the mitochondrial outer membrane enzyme glycerol-3-phosphate acyltransferase esterifies an acyl-group to the sn-1 position of sn-glycerol 3-phosphate to form 1-acyl-sn-glycerol 3-phosphate (lysophosphatidic acid or LPA). Third, the enzyme 1-acyl-sn-glycerol-3-phosphate acyltransferase converts LPA into phosphatidic acid (PA or 1,2-diacyl-sn-glycerol 3-phosphate) by esterifying an acyl-group to the sn-2 position of the glycerol backbone. PA is then transferred to the inner mitochondrial membrane to continue cardiolipin synthesis. Fourth, magnesium-dependent phosphatidate cytidylyltransferase catalyzes the conversion of PA into CDP-diacylglycerol. Fifth, CDP-diacylglycerol--glycerol-3-phosphate 3-phosphatidyltransferase synthesizes phosphatidylglycerophosphate (PGP). Sixth, phosphatidylglycerophosphatase and protein-tyrosine phosphatase dephosphorylates PGP to form phosphatidylglycerol (PG). Last, cardiolipin synthase catalyzes the synthesis of cardiolipin by transferring a phosphatidyl group from a second CDP-diacylglycerol to PG. It requires a divalent metal cation cofactor.

## References
PMID 3027100, PMID 3755721, PMID 3015943, PMID 1721057, PMID 16682971, PMID 16141072